Lreu_draft_3_refined_part03 (Lactobacillus_reuteri_MM41A_GEM): Methionine Metabolism
Organism: Limosilactobacillus reuteri
17 reactions and 21 genes.
The model file names no subsystems; reactions are grouped by the subsystem or pathway that their identifiers have in BiGG, VMH, KEGG or MetaCyc, so a group may be only a fragment of its pathway.

1. Methionine transaminase, EC 2.6.1.57, 2.6.1.5
   4-Methylthio-2-oxobutanoate + L-Glutamate <=> 2-Oxoglutarate + H+ + L-Methionine  (cytosol)
   Genes: MBLCLPDI_00832
   Rhea 25799, 25798; KEGG R07396; MetaNetX MNXR95923

2. Methionine adenosyltransferase, EC 2.5.1.6
   ATP + H2O + L-Methionine => S-Adenosyl-L-methionine + Phosphate + Diphosphate  (cytosol)
   Genes: MBLCLPDI_01433
   Rhea 21083, 21082; KEGG R00177; MetaNetX MNXR101407

3. Homocysteine S-methyltransferase, EC 2.1.1.10, 2.1.1.-
   S-Adenosyl-L-methionine + L-Homocysteine => S-Adenosyl-L-homocysteine + H+ + L-Methionine  (cytosol)
   Genes: MBLCLPDI_00667 or MBLCLPDI_01170
   Rhea 21821, 21823; KEGG R00650; MetaNetX MNXR100577

4. S-adenosylhomocysteine nucleosidase, EC 3.2.2.9
   S-Adenosyl-L-homocysteine + H2O => Adenine + S-Ribosyl-L-homocysteine  (cytosol)
   Genes: MBLCLPDI_00684
   Rhea 17805, 17806; KEGG R00194; MetaNetX MNXR95625

5. S-ribosylhomocysteine cleavage enzyme, EC 4.4.1.21
   S-Ribosyl-L-homocysteine => 4,5-dihydroxy-2,3-pentanedione + L-Homocysteine  (cytosol)
   Genes: MBLCLPDI_01744
   Rhea 17753, 17755; KEGG R01291; MetaNetX MNXR104026

6. O-Acetyl-L-homoserine acetate-lyase (adding methanethiol), EC 2.5.1.49
   O Acetyl L homoserine + Hydrogen sulfide <=> Acetate + H+ + L-Homocysteine  (cytosol)
   Genes: MBLCLPDI_02039

7. Cystathionine beta synthase, EC 4.2.1.22
   L-Homocysteine + L-Serine => L-Cystathionine + H2O  (cytosol)
   Genes: MBLCLPDI_01711
   Rhea 10115, 10113; KEGG R01290; MetaNetX MNXR97019

8. Cystathionine g lyase, EC 4.4.1.1
   L-Cystathionine + H2O => 2-Oxobutanoate + L-Cysteine + Ammonium  (cytosol)
   Genes: lp_3517_missing or MBLCLPDI_00320
   Rhea 14008, 14005; KEGG R01001; MetaNetX MNXR97012

9. O-succinylhomoserine lyase (L-cysteine), EC 2.5.1.48
   L-Cysteine + O-Succinyl-L-homoserine => L-Cystathionine + H+ + Succinate  (cytosol)
   Genes: MBLCLPDI_00320
   Rhea 20398, 20397; KEGG R03260; MetaNetX MNXR104380

10. Cystathionine b-lyase, EC 4.4.1.8
   L-Cystathionine + H2O => L-Homocysteine + Ammonium + Pyruvate  (cytosol)
   Genes: MBLCLPDI_00320 or b3008_missing or MBLCLPDI_02078 or MBLCLPDI_00320 or lp_3517_missing
   Rhea 13965, 13966; KEGG R01286; MetaNetX MNXR96469

11. Homocysteine Methyltransferase, EC 2.1.1.10
   L-Homocysteine + S-Methyl-L-methionine => H+ + 2 L-Methionine  (cytosol)
   Genes: MBLCLPDI_01170
   Rhea 26340, 26339; KEGG R11063; MetaNetX MNXR100578

12. Methionine g lyase, EC 4.4.1.11
   H2O + L-Methionine => 2-Oxobutanoate + Methanethiol + Ammonium  (cytosol)
   Genes: MBLCLPDI_00320
   Rhea 23800, 23803; KEGG R00654; MetaNetX MNXR101474

13. 5-methyltetrahydropteroyltriglutamate-homocysteine S-methyltransferase, EC 2.1.1.14
   L-Homocysteine + 5-Methyltetrahydropteroyltri-L-glutamate => Tetrahydropteroyltri-L-glutamate + L-Methionine  (cytosol)
   Genes: MBLCLPDI_02035 or MBLCLPDI_01208

14. Homoserine O trans acetylase, EC 2.3.1.31
   Acetyl-CoA + L-Homoserine <=> O Acetyl L homoserine + Coenzyme A  (cytosol)
   Genes: MBLCLPDI_01947
   Rhea 13701, 13702; KEGG R01776; MetaNetX MNXR100736

15. Homoserine O-succinyltransferase, EC 2.3.1.46
   L-Homoserine + Succinyl-CoA => Coenzyme A + O-Succinyl-L-homoserine  (cytosol)
   Genes: MBLCLPDI_01947
   Rhea 22011, 22010; KEGG R01777; MetaNetX MNXR100741

16. L-methionine-S-oxide reductase, EC 1.8.4.14, 1.8.4.13, 1.8.4.11
   L-Methionine Sulfoxide + Reduced thioredoxin => H2O + L-Methionine + Oxidized thioredoxin  (cytosol)
   Genes: (b3551_missing and b2582_missing) or (b2582_missing and MBLCLPDI_01332) or (b3781_missing and MBLCLPDI_01332) or (b3551_missing and b3781_missing)
   KEGG R02025, R07608; MetaNetX MNXR101484

17. L-methionine-R-sulfoxide reductase, EC 1.8.4.14, 1.8.4.13, 1.8.4.11
   L-methionine-R-sulfoxide + Reduced thioredoxin => H2O + L-Methionine + Oxidized thioredoxin  (cytosol)
   Genes: (b1832_missing and b3781_missing) or (b2582_missing and MBLCLPDI_00204) or (b3781_missing and MBLCLPDI_00204) or (b1832_missing and b2582_missing)
   KEGG R02025, R07608; MetaNetX MNXR101484

Genes: MBLCLPDI_00684, MBLCLPDI_02039, MBLCLPDI_00832, lp_3517_missing, MBLCLPDI_00320, b3008_missing, MBLCLPDI_02078, MBLCLPDI_01711, MBLCLPDI_00667, MBLCLPDI_01170, MBLCLPDI_01947, MBLCLPDI_01433, b3551_missing, b2582_missing, MBLCLPDI_01332, b3781_missing, b1832_missing, MBLCLPDI_00204, MBLCLPDI_02035, MBLCLPDI_01208, MBLCLPDI_01744